AGORA2 Staphylococcus aureus subsp aureus 21345: Fatty acid oxidation
Organism: Staphylococcus aureus subsp aureus 21345
9 reactions and 8 genes.

1. acetyl-CoA C-acyltransferase (butanoyl-CoA) (r) (ACACT2r), EC 2.3.1.16
   Acetyl-CoA + Butanoyl-CoA ⇌ 3-Oxohexanoyl-CoA + Coenzyme A  (cytosol)
   Genes: (SA21345_RS12400 or SA21345_RS14790 or SA21345_RS14430) or (SA21345_RS12400 or SA21345_RS14790)

2. acetyl-CoA C-acyltransferase (hexanoyl-CoA) (r) (ACACT3r), EC 2.3.1.16
   Acetyl-CoA + Hexanoyl-CoA (n-C6:0CoA) ⇌ 3-Oxooctanoyl-CoA + Coenzyme A  (cytosol)
   Genes: SA21345_RS14790 or SA21345_RS14430 or SA21345_RS12400

3. acetyl-CoA C-acyltransferase (octanoyl-CoA) (r) (ACACT4r), EC 2.3.1.16
   Acetyl-CoA + Octanoyl-CoA (n-C8:0CoA) ⇌ 3-Oxodecanoyl-CoA + Coenzyme A  (cytosol)
   Genes: SA21345_RS12400 or SA21345_RS14790 or SA21345_RS14430

4. acetyl-CoA C-acyltransferase (decanoyl-CoA) (r) (ACACT5r), EC 2.3.1.16
   Acetyl-CoA + Decanoyl-CoA (n-C10:0CoA) ⇌ 3-Oxododecanoyl-CoA + Coenzyme A  (cytosol)
   Genes: SA21345_RS12400 or SA21345_RS14430 or SA21345_RS14790

5. acetyl-CoA C-acyltransferase (dodecanoyl-CoA) (r) (ACACT6r), EC 2.3.1.16
   Acetyl-CoA + Dodecanoyl-CoA (n-C12:0CoA) ⇌ 3-Oxotetradecanoyl-CoA + Coenzyme A  (cytosol)
   Genes: SA21345_RS12400 or SA21345_RS14430 or SA21345_RS14790

6. acetyl-CoA C-acyltransferase (tetradecanoyl-CoA) (r) (ACACT7r), EC 2.3.1.16
   Acetyl-CoA + Tetradecanoyl-CoA (n-C14:0CoA) ⇌ 3-oxopalmitoyl-CoA(4-) + Coenzyme A  (cytosol)
   Genes: SA21345_RS12400 or SA21345_RS14430 or SA21345_RS14790

7. Acetyl Coenzyme A Carboxylase (ACCOAC), EC 6.4.1.2
   Acetyl-CoA + ATP + Bicarbonate → ADP + proton + Malonyl-CoA + hydrogenphosphate  (cytosol)
   Genes: SA21345_RS08405 or SA21345_RS08400

8. Malonyl Coenzyme A-Acp Transacylase (MCOATA), EC 2.3.1.85
   acyl carrier protein + Malonyl-CoA ⇌ Coenzyme A + Malonyl-[acyl-carrier protein]  (cytosol)
   Genes: SA21345_RS16120

9. Acetyl Coenzyme A Acp Transacylase (ACOATA), EC 2.3.1.38
   acyl carrier protein + Acetyl-CoA ⇌ Acetyl-ACP + Coenzyme A  (cytosol)
   Genes: SA21345_RS15595 and SA21345_RS15600

Genes: SA21345_RS12400, SA21345_RS14790, SA21345_RS14430, SA21345_RS08405, SA21345_RS08400, SA21345_RS15595, SA21345_RS15600, SA21345_RS16120